AGORA2 Escherichia coli KTE73: Aminobenzoate degradation
Organism: Escherichia coli KTE73
6 reactions and 9 genes.

reaction | equation | compartment | EC | gene rule | PMID
4 hydroxybenzoate carboxy lyase phenol forming | 4-hydroxybenzoate + H+ <-> CO2 + Phenol | cytosol | - | WP_016241789.1 or A1UI_RS16270 | -
4-Nitrophenyl phosphate phosphohydrolase | 4-nitrophenyl phosphate(2-) + H2O -> H+ + phosphate + 4-Hydroxynitrobenzene, p-Nitrophenol | cytosol | 3.1.3.1, 3.1.3.2, 3.1.3.41 | (WP_016241935.1 or A1UI_RS12825) or (WP_000985541.1 or WP_000114293.1) | -
ATP:anthranilate N-adenylyltransferase | anthranilate + ATP <-> N-Adenylylanthranilate + Diphosphate | cytosol | - | A1UI_RS14370 | -
4-aminobenzoate,NADPH:oxygen oxidoreductase (1-hydroxylating, decarboxylating) | 4-Aminobenzoate + 2 H+ + NADPH + O2 -> 4-Aminophenol + CO2 + H2O + NADP+ | cytosol | - | A1UI_RS15520 | -
4-aminobenzoate,NADH:oxygen oxidoreductase (1-hydroxylating, decarboxylating) | 4-Aminobenzoate + 2 H+ + NADH + O2 -> 4-Aminophenol + CO2 + H2O + NAD+ | cytosol | - | A1UI_RS15520 | -
Acylamide aminohydrolase | Benzamide + H2O -> benzoate + Ammonium | cytosol | 3.5.1.4 | A1UI_RS13500 | -